Streptococcus_vestibularis (ChildrenGutMicrobialGEMs): Purine metabolism
Organism: Streptococcus vestibularis
53 reactions.

1. Ribonucleotide reductase: ATP, EC 1.17.4.2
   ATP + trdrd => trdox + H2O + dATP  (cytosol)

2. ATP:nucleoside-diphosphate phosphatransferase, EC 2.7.4.6
   ATP + dADP <=> ADP + dATP  (cytosol)

3. ATP:GTP 3'-pyrophosphotransferase, EC 2.7.6.5
   ATP + GTP <=> AMP + Guanosine 5'-triphosphate,3'-diphosphate  (cytosol)

4. Ribonucleotide reductase: ADP, EC 1.17.4.1
   ADP + trdrd => trdox + H2O + dADP  (cytosol)

5. ATP:AMP phosphotransferase, EC 2.7.4.11
   ATP + dAMP <=> ADP + dADP  (cytosol)

6. 2'-Deoxyadenosine 5'-monophosphate phosphohydrolase, EC 3.1.3.5
   H2O + dAMP => H+ + Phosphate + Deoxyadenosine  (cytosol)

7. Deoxyadenosine aminohydrolase, EC 3.5.4.4
   H+ + H2O + Deoxyadenosine => NH3 + Deoxyinosine  (cytosol)

8. Deoxyinosine:orthophosphate ribosyltransferase, EC 2.4.2.1
   H+ + Phosphate + Deoxyinosine <=> deoxyribose-1-phosphate + HYXN  (cytosol)

9. IMP:pyrophosphate phosphoribosyltransferase, EC 2.4.2.8
   PRPP + HYXN => PPi + IMP  (cytosol)

10. IMP 1,2-hydrolase (decyclizing), EC 2.1.2.3
   H2O + IMP <=> FAICAR  (cytosol)

11. 10-Formyltetrahydrofolate:5'-phosphoribosyl-5-amino-4-, EC 2.1.2.3
   10-Formyltetrahydrofolate + AICAR <=> Tetrahydrofolate + FAICAR  (cytosol)

12. 10-Formyltetrahydrofolate:5'-phosphoribosylglycinamide, EC 2.1.2.2
   10-Formyltetrahydrofolate + GAR <=> H+ + Tetrahydrofolate + N-Formyl-GAR  (cytosol)

13. 5'-Phosphoribosylformylglycinamide:L-glutamine amido-ligase, EC 6.3.5.3
   ATP + H2O + L-Glutamine + N-Formyl-GAR => H+ + ADP + Phosphate + 5'-Phosphoribosylformylglycinamidine + L-Glutamate  (cytosol)

14. 2-(Formamido)-N1-(5-phosphoribosyl)acetamidine cyclo-ligase, EC 6.3.3.1
   ATP + 5'-Phosphoribosylformylglycinamidine <=> H+ + ADP + Phosphate + AIR  (cytosol)

15. IMP:NAD+ oxidoreductase, EC 1.1.1.205
   NAD + H2O + IMP <=> H+ + NADH + XMP  (cytosol)

16. Xanthosine 5'-phosphate phosphohydrolase, EC 3.1.3.5
   H2O + XMP => H+ + Phosphate + Xanthosine  (cytosol)

17. Xanthosine:orthophosphate ribosyltransferase, EC 2.4.2.-
   H+ + Phosphate + Xanthosine <=> Ribose 1-phosphate + XAN  (cytosol)

18. XMP:pyrophosphate phosphoribosyltransferase, EC 2.4.2.22
   XAN + PRPP => PPi + XMP  (cytosol)

19. Xanthosine-5'-phosphate:ammonia ligase (AMP-forming), EC 6.3.4.1
   ATP + NH3 + XMP => PPi + H+ + AMP + GMP  (cytosol)
   Genes: unknown gene

20. ATP:(d)GMP phosphotransferase, EC 2.7.4.8
   ATP + GMP <=> ADP + GDP  (cytosol)

21. Guanosine 5'-monophosphate phosphohydrolase, EC 3.1.3.5
   H2O + GMP => H+ + Phosphate + Guanosine  (cytosol)

22. guanosine:orthophosphate ribosyltransferase, EC 2.4.2.1
   H+ + Phosphate + Guanosine <=> Guanine + Ribose 1-phosphate  (cytosol)

23. Deoxyguanosine:orthophosphate ribosyltransferase, EC 2.4.2.1
   H+ + Phosphate + Deoxyguanosine <=> Guanine + deoxyribose-1-phosphate  (cytosol)

24. GMP:pyrophosphate phosphoribosyltransferase, EC 2.4.2.22
   Guanine + PRPP => PPi + GMP  (cytosol)

25. Deoxyadenosine:orthophosphate ribosyltransferase, EC 2.4.2.1
   H+ + Phosphate + Deoxyadenosine <=> deoxyribose-1-phosphate + Adenine  (cytosol)

26. Adenosine:orthophosphate ribosyltransferase, EC 2.4.2.1
   H+ + Phosphate + Adenosine <=> Adenine + Ribose 1-phosphate  (cytosol)

27. AMP:pyrophosphate phosphoribosyltransferase, EC 2.4.2.7
   Adenine + PRPP => PPi + AMP  (cytosol)

28. inosine:orthophosphate ribosyltransferase, EC 2.4.2.1
   H+ + Phosphate + Inosine <=> Ribose 1-phosphate + HYXN  (cytosol)

29. IMP:L-aspartate ligase (GDP-forming), EC 6.3.4.4
   GTP + L-Aspartate + IMP => 2 H+ + Phosphate + GDP + Adenylosuccinate  (cytosol)

30. N6-(1,2-Dicarboxyethyl)AMP AMP-lyase, EC 4.3.2.2
   Adenylosuccinate <=> Fumarate + AMP  (cytosol)

31. 1-(5'-Phosphoribosyl)-5-amino-4-(N-succinocarboxamide)-imidazole, EC 4.3.2.2
   SAICAR <=> Fumarate + AICAR  (cytosol)

32. Inosine 5'-monophosphate phosphohydrolase, EC 3.1.3.5
   H2O + IMP => H+ + Phosphate + Inosine  (cytosol)

33. 2',3'-Cyclic AMP 3'-nucleotidohydrolase, EC 3.1.4.16
   H2O + 2',3'-Cyclic AMP => 3'-AMP  (cytosol)

34. 1-(5-Phosphoribosyl)-5-amino-4-carboxyimidazole:L-aspartate ligase, EC 6.3.2.6
   ATP + 5'-Phosphoribosyl-4-carboxy-5-aminoimidazole + L-Aspartate => 2 H+ + ADP + Phosphate + SAICAR  (cytosol)

35. ATP:nucleoside-diphosphate phosphatransferase, EC 2.7.4.6
   ATP + IDP <=> ADP + ITP  (cytosol)

36. 2',3'-Cyclic GMP 3'-nucleotidohydrolase, EC 3.1.4.16
   H2O + 2',3'-Cyclic GMP => Gp  (cytosol)

37. Ribonucleotide reductase: GTP, EC 1.17.4.2
   trdrd + GTP => trdox + H2O + dGTP  (cytosol)

38. ATP:nucleoside-diphosphate phosphatransferase, EC 2.7.4.6
   ATP + dGDP <=> ADP + dGTP  (cytosol)

39. 5-Phosphoribosylamine:pyrophosphate phosphoribosyltransferase, EC 2.4.2.14
   H2O + L-Glutamine + PRPP => PPi + L-Glutamate + 5-Phosphoribosylamine  (cytosol)

40. 5-Phospho-D-ribosylamine:glycine ligase (ADP-forming), EC 6.3.4.13
   ATP + Glycine + 5-Phosphoribosylamine => H+ + ADP + Phosphate + GAR  (cytosol)

41. ATP:AMP phosphotransferase, EC 2.7.4.3
   ATP + AMP <=> 2 ADP  (cytosol)

42. 1-(5-Phospho-D-ribosyl)-5-amino-4-imidazolecarboxylate carboxy-lyase, EC 4.1.1.21
   H+ + 5'-Phosphoribosyl-4-carboxy-5-aminoimidazole => AIR + CO2  (cytosol)

43. Ribonucleotide reductase: GDP, EC 1.17.4.1
   trdrd + GDP => trdox + H2O + dGDP  (cytosol)

44. ATP:(d)GMP phosphotransferase, EC 2.7.4.12
   ATP + dGMP <=> ADP + dGDP  (cytosol)

45. ATP pyrophosphate-lyase (cyclizing), EC 4.6.1.1
   ATP => PPi + cAMP  (cytosol)

46. 2'-Deoxyguanosine 5'-monophosphate phosphohydrolase, EC 3.1.3.5
   H2O + dGMP => H+ + Phosphate + Deoxyguanosine  (cytosol)

47. Adenosine 5'-monophosphate phosphohydrolase, EC 3.1.3.5
   AMP + H2O => H+ + Phosphate + Adenosine  (cytosol)

48. Adenosine aminohydrolase, EC 3.5.4.4
   H+ + H2O + Adenosine => NH3 + Inosine  (cytosol)

49. ATP:nucleoside-diphosphate phosphatransferase, EC 2.7.4.6
   ATP + GDP <=> ADP + GTP  (cytosol)

50. Urea amidohydrolase, EC 3.5.1.5
   2 H+ + H2O + Urea => CO2 + 2 NH3  (cytosol)

51. ATP phosphohydrolase (protein-secreting), EC 3.6.1.-
   ATP + H2O => H+ + ADP + Phosphate  (cytosol)
   Genes: unknown gene

52. rxn04457
   H+ + 5-Hydroxy-2-oxo-4-ureido-2,5-dihydro-1H-imidazole-5-carboxylate => CO2 + (R)-Allantoin  (cytosol)
   Genes: unknown gene

53. rxn04456, EC 4.1.1.-
   H+ + 5-Hydroxy-2-oxo-4-ureido-2,5-dihydro-1H-imidazole-5-carboxylate => CO2 + Allantoin  (cytosol)
   Genes: unknown gene